A KEGG organism pathway
Organism: Porphyrobacter sp. YT40 (Prokaryotes > Bacteria > Alphaproteobacteria > Porphyrobacter)
The steps and any description are KEGG's general ones. This genome's genes are matched to them by orthology.

Reactions
* Malonyl-CoA + Acyl-carrier protein => Malonyl-[acyl-carrier protein]. Malonyl-CoA + Acyl-carrier protein <=> CoA + Malonyl-[acyl-carrier protein] (R01626, EC 2.3.1.39). Catalysed by [acyl-carrier-protein] S-malonyltransferase: fabD (E2E27_10250).
* Apo-[acyl-carrier protein] => Acyl-carrier protein. CoA + Apo-[acyl-carrier protein] <=> Adenosine 3',5'-bisphosphate + Acyl-carrier protein (R01625, EC 2.7.8.7). Catalysed by holo-[acyl-carrier protein] synthase: E2E27_14535.

Other genes on the map
* E2E27_02260: acyl carrier protein [K02078]
* E2E27_10710: acyl carrier protein [K02078]
* E2E27_13570: acyl carrier protein [K02078]

Name of this pathway: Mycolic acid biosynthesis - Porphyrobacter sp. YT40
KEGG pathway pot00074
Class: Metabolism > Lipid metabolism
